One subsystem of bin10.mdl (vicru93/Community-scale-metabolic-modelling-in-AD), a genome-scale metabolic model of an organism or community that the file does not name: 4 reactions and 4 genes.
The model file names no subsystems; reactions are grouped by the subsystem or pathway that their identifiers have in BiGG, VMH, KEGG or MetaCyc, so a group may be only a fragment of its pathway.

- Malonyl-acyl-carrierprotein- + Malonyl-acp-methyl-ester <-> CO2 + ACP + 3-Ketoglutaryl-ACP-methyl-ester in the cytosol. 3-oxo-glutaryl-[acp] methyl ester synthase, encoded by g_Roseburia_Cs_.CDS.1445 and g_Roseburia_Cs_.CDS.1445_mRNA.
- NADPH + H+ + 3-Ketoglutaryl-ACP-methyl-ester <-> NADP + 3-Hydroxyglutaryl-ACP-methyl-ester in the cytosol. 3-oxo-glutaryl-[acp] methyl ester reductase (EC 1.1.1.100), encoded by g_Roseburia_Cs_.CDS.1446.
- NADPH + H+ + 3-Ketopimeloyl-ACP-methyl-esters <-> NADP + 3-hydroxypimeloyl-ACP-methyl-esters in the cytosol. 3-oxo-pimeloyl-[acp] methyl ester reductase (EC 1.1.1.100), encoded by g_Roseburia_Cs_.CDS.1446.
- NADPH + H+ + Enoylpimeloyl-ACP-methyl-esters <-> NADP + O-[S-(6-methoxycarbonylhexanoyl)pantetheine-4'-phosphoryl]-L-serine(1-) residue in the cytosol. RXN-11482 (EC 1.3.1.10), encoded by g_Roseburia_Cs_.CDS.1448.

Subsystem: biotin biosynthesis I